KBase model GCF_000006845.1: Glutathione metabolism
Organism: Neisseria gonorrhoeae FA 1090
3 reactions and 4 genes.
The model file names no subsystems; reactions are grouped by the subsystem or pathway that their identifiers have in BiGG, VMH, KEGG or MetaCyc, so a group may be only a fragment of its pathway.

1. L-cysteinylglycine dipeptidase, EC 3.4.11.1, 3.4.11.2, 3.4.11.23
   H2O + Cys-Gly <-> Glycine + L-Cysteine  (cytosol)
   Genes: NGO1983 or NGO1227 or NGO0158

2. gamma-L-Glutamyl-L-cysteine:glycine ligase (ADP-forming), EC 6.3.2.3
   ATP + Glycine + gamma-Glutamylcysteine -> ADP + Phosphate + GSH + H+  (cytosol)
   Genes: NGO1217

3. glutathione gamma-glutamylaminopeptidase, EC 2.3.2.2, 3.4.19.13
   L-Glutamate + Cys-Gly -> H2O + GSH  (cytosol)